One subsystem of S26_minglc_871_04-11-2021 (andreas-wagner-uzh/community-assembly-2022), a genome-scale metabolic model of an organism or community that the file does not name: 6 reactions.
The model file names no subsystems; reactions are grouped by the subsystem or pathway that their identifiers have in BiGG, VMH, KEGG or MetaCyc, so a group may be only a fragment of its pathway.

reaction | equation | compartment | EC | gene rule | PMID
N6-Acetyl-L-lysine:2-oxoglutarate aminotransferase | 2-Oxoglutarate + N6-Acetyl-L-lysine <=> L-Glutamate + 2-Oxo-6-acetamidocaproate | cytosol | - | - | -
6-Acetamido-2-oxohexanoate amidohydrolase | H2O + 2-Oxo-6-acetamidocaproate => Acetate + 2-Oxo-6-aminocaproate | cytosol | - | - | -
6-Amino-2-oxohexanoate cyclation | 2-Oxo-6-aminocaproate <=> H2O + delta1-Piperideine-2-carboxylate | cytosol | - | - | -
Butanoyl-CoA:(acceptor) 2,3-oxidoreductase | NAD + btcoa <=> NADH + H+ + b2coa | cytosol | - | - | -
L-Lysine:oxygen 2-oxidoreductase (decarboxylating) | O2 + L-Lysine => H2O + CO2 + 5-Aminopentanamide | cytosol | - | - | -
5-Aminopentanamide amidohydrolase | H2O + 5-Aminopentanamide => NH3 + 5-Aminopentanoate | cytosol | - | - | -

Subsystem: Lysine degradation